Valine, leucine and isoleucine biosynthesis in Synechococcus sp. (strain WH8102)
Subsystem of Path2Models BMID000000142026, a genome-scale metabolic model of Synechococcus sp. (strain WH8102). It holds 24 reactions and 11 genes.
The model assigns no subsystems; reactions are grouped by the KEGG pathway of their KEGG reaction, so a group may be only a fragment of its pathway. Arrows are two-way because the pipeline did not curate directions.

reaction | equation | compartment | EC | gene rule | PMID
MNXR15483_i: R03898 | H2O + citraconate(2-) ⇌ D-erythro-3-methylmalate(2-) | intracellular | 4.2.1.35 | SYNW0262 or SYNW0263 | -
MNXR14719_i: (2R,3S)-3-methylmalate:NAD+ oxidoreductase | NADH(2-) + CO(2) + 2-oxobutanoate ⇌ D-erythro-3-methylmalate(2-) + NAD(+) | intracellular | 1.1.1.85, 1.1.1.n5 | SYNW0784 | -
MNXR5732_i: L-leucine:NAD+ oxidoreductase (deaminating) | H(+) + NADH(2-) + NH4(+) + 4-methyl-2-oxopentanoate ⇌ L-leucine zwitterion + H2O + NAD(+) | intracellular | 1.4.1.9 | SYNW0232 or SYNW1239 | -
MNXR31792_i: L-Leucine:2-oxoglutarate aminotransferase | 4-methyl-2-oxopentanoate + L-glutamate ⇌ L-leucine zwitterion + 2-oxoglutarate | intracellular | 2.6.1.42, 2.6.1.6, 2.6.1.67 | SYNW1239 or SYNW0232 | -
MNXR32586_i: L-Valine:2-oxoglutarate aminotransferase | 3-methyl-2-oxobutanoate + L-glutamate ⇌ L-valine zwitterion + 2-oxoglutarate | intracellular | 2.6.1.42, 2.6.1.6 | SYNW1239 or SYNW0232 | -
MNXR31743_i: L-Isoleucine:2-oxoglutarate aminotransferase | 2-oxoglutarate + L-isoleucine zwitterion ⇌ (S)-3-methyl-2-oxovalerate + L-glutamate | intracellular | 2.6.1.42, 2.6.1.67 | SYNW1239 or SYNW0232 | -
MNXR1536_i: (R)-2,3-Dihydroxy-3-methylpentanoate hydro-lyase | H2O + (S)-3-methyl-2-oxovalerate ⇌ (2R,3R)-2,3-dihydroxy-3-methylpentanoate | intracellular | 4.2.1.9 | SYNW1123 | -
MNXR15892_i: (R)-2,3-Dihydroxy-3-methylpentanoate:NADP+ oxidoreductase (isomerizing) | H(+) + (R)-3-hydroxy-3-methyl-2-oxopentanoate + NADPH ⇌ (2R,3R)-2,3-dihydroxy-3-methylpentanoate + NADP(+) | intracellular | 1.1.1.86 | SYNW1650 | -
MNXR15675_i: (R)-2,3-Dihydroxy-3-methylbutanoate:NADP+ oxidoreductase (isomerizing) | H(+) + 3-hydroxy-3-methyl-2-oxobutanoate + NADPH ⇌ NADP(+) + 2,3-dihydroxy-3-methylbutanoate | intracellular | 1.1.1.86 | SYNW1650 | -
MNXR1535_i: 2,3-Dihydroxy-3-methylbutanoate hydro-lyase | 2,3-dihydroxy-3-methylbutanoate ⇌ H2O + 3-methyl-2-oxobutanoate | intracellular | 4.2.1.9 | SYNW1123 | -
MNXR3135_i: acetyl-CoA:3-methyl-2-oxobutanoate C-acetyltransferase (thioester-hydrolysing, carboxymethyl-forming) | H2O + acetyl-CoA(4-) + 3-methyl-2-oxobutanoate ⇌ H(+) + CoA + (2S)-2-isopropylmalate(2-) | intracellular | 2.3.3.13, 4.1.3.12 | SYNW0730 | -
MNXR3134_i: 2-Isopropylmalate hydro-lyase | (2S)-2-isopropylmalate(2-) ⇌ 2-isopropylmaleate(2-) + H2O | intracellular | 4.2.1.33 | SYNW0262 or SYNW0263 | -
MNXR3133_i: 3-Isopropylmalate hydro-lyase | (2R,3S)-3-isopropylmalate(2-) ⇌ 2-isopropylmaleate(2-) + H2O | intracellular | 4.2.1.33 | SYNW0262 or SYNW0263 | -
MNXR14818_i: L-Valine:NAD+ oxidoreductase(deaminating) | H(+) + NADH(2-) + NH4(+) + 3-methyl-2-oxobutanoate ⇌ L-valine zwitterion + H2O + NAD(+) | intracellular | 1.4.1.23, 1.4.1.9 | SYNW0232 or SYNW1239 | -
MNXR3132_i: 3-Isopropylmalate:NAD+ oxidoreductase | H(+) + NADH(2-) + (2S)-2-isopropyl-3-oxosuccinate(2-) ⇌ NAD(+) + (2R,3S)-3-isopropylmalate(2-) | intracellular | 1.1.1.85 | SYNW0784 | -
MNXR14982_i: L-Isoleucine:NAD+ oxidoreductase(deaminating) | H2O + L-isoleucine zwitterion + NAD(+) ⇌ H(+) + NADH(2-) + NH4(+) + (S)-3-methyl-2-oxovalerate | intracellular | 1.4.1.9 | SYNW0232 or SYNW1239 | -
MNXR5058_i: L-threonine ammonia-lyase (2-oxobutanoate-forming) | NH4(+) + 2-oxobutanoate ⇌ L-threonine zwitterion | intracellular | 4.3.1.19 | SYNW1293 | -
MNXR5342_i: L-Valine:pyruvate aminotransferase | 3-methyl-2-oxobutanoate + L-alanine zwitterion ⇌ L-valine zwitterion + pyruvate | intracellular | 2.6.1.66 | SYNW0232 or SYNW1239 | -
MNXR385_i: pyruvate:2-oxobutanoate acetaldehydetransferase (decarboxylating) | H(+) + 2-oxobutanoate + pyruvate ⇌ (S)-2-hydroxy-2-ethyl-3-oxobutanoate + CO(2) | intracellular | 2.2.1.6, 4.1.3.18 | SYNW0680 or SYNW1746 | -
MNXR15893_i: (S)-2-Aceto-2-hydroxybutanoate:NADP+ oxidoreductase (isomerizing) | (S)-2-hydroxy-2-ethyl-3-oxobutanoate ⇌ (R)-3-hydroxy-3-methyl-2-oxopentanoate | intracellular | 1.1.1.86, 5.4.99.3 | SYNW1650 | -
MNXR392_i: pyruvate:pyruvate acetaldehydetransferase (decarboxylating) | H(+) + 2 pyruvate ⇌ CO(2) + 2-acetyllactate | intracellular | 2.2.1.6, 4.1.3.18 | SYNW0680 or SYNW1746 | -
MNXR6714_i: 2-Acetolactate methylmutase | 3-hydroxy-3-methyl-2-oxobutanoate ⇌ 2-acetyllactate | intracellular | 1.1.1.86, 5.4.99.3 | SYNW1650 | -
MNXR3962_i: R01652 | H(+) + (2S)-2-isopropyl-3-oxosuccinate(2-) ⇌ CO(2) + 4-methyl-2-oxopentanoate | intracellular | 1.1.1.85 | SYNW0784 | -
MNXR7636_i: (R)-2-Methylmalate hydro-lyase | H2O + citraconate(2-) ⇌ D-citramalate(2-) | intracellular | 4.2.1.35 | SYNW0262 or SYNW0263 | -